Glycolysis / Gluconeogenesis in Peptoniphilus lacrimalis DSM 7455
Subsystem of EMBL GEMs Peptoniphilus lacrimalis DSM 7455, a genome-scale metabolic model of Peptoniphilus lacrimalis DSM 7455. It holds 13 reactions and 11 genes.
The model file names no subsystems; reactions are grouped by the subsystem or pathway that their identifiers have in BiGG, VMH, KEGG or MetaCyc, so a group may be only a fragment of its pathway.

- D-Glycerate 2-phosphate <-> H2O + Phosphoenolpyruvate in the cytosol. Enolase (EC 4.2.1.11), encoded by WP_019034243.1.
- ADP + H+ + Phosphoenolpyruvate -> ATP + Pyruvate in the cytosol. Pyruvate kinase (EC 2.7.1.40), encoded by WP_019034992.1.
- L-Lactate + Nicotinamide adenine dinucleotide <-> H+ + Nicotinamide adenine dinucleotide - reduced + Pyruvate in the cytosol. L-lactate dehydrogenase (EC 1.1.1.27), encoded by WP_004824449.1.
- ATP + H2O + Pyruvate -> AMP + 2 H+ + Phosphoenolpyruvate + Phosphate in the cytosol. Phosphoenolpyruvate synthase (EC 2.7.9.2), encoded by WP_019034817.1.
- D-Glycerate 2-phosphate <-> 3-Phospho-D-glycerate in the cytosol. Phosphoglycerate mutase (EC 5.4.2.12), encoded by WP_019034242.1.
- 3-Phospho-D-glycerate + ATP <-> 3-Phospho-D-glyceroyl phosphate + ADP in the cytosol. Phosphoglycerate kinase (EC 2.7.2.3), encoded by WP_009344863.1.
- Glyceraldehyde 3-phosphate + Nicotinamide adenine dinucleotide + Phosphate <-> 3-Phospho-D-glyceroyl phosphate + H+ + Nicotinamide adenine dinucleotide - reduced in the cytosol. Glyceraldehyde-3-phosphate dehydrogenase (EC 1.2.1.59), encoded by WP_019034230.1.
- 3-Phospho-D-glyceroyl phosphate + H+ + Nicotinamide adenine dinucleotide phosphate - reduced -> Glyceraldehyde 3-phosphate + Nicotinamide adenine dinucleotide phosphate + Phosphate in the cytosol. Glyceraldehyde-3-phosphate dehydrogenase (NAD(P)+) (phosphorylating) (EC 1.2.1.59), encoded by WP_019034230.1.
- D-Fructose 6-phosphate <-> Dihydroxyacetone + Glyceraldehyde 3-phosphate in the cytosol. Fructose 6-phosphate aldolase (EC 4.1.2), no gene assigned.
- D-Fructose 1,6-bisphosphate <-> Dihydroxyacetone phosphate + Glyceraldehyde 3-phosphate in the cytosol. Fructose-bisphosphate aldolase (EC 4.1.2.13), encoded by WP_019034189.1.
- Dihydroxyacetone phosphate <-> Glyceraldehyde 3-phosphate in the cytosol. Triose-phosphate isomerase (EC 5.3.1.1), encoded by WP_009344863.1 or WP_019034241.1.
- D-Fructose 1,6-bisphosphate + H2O -> D-Fructose 6-phosphate + Phosphate in the cytosol. Fructose-bisphosphatase (EC 3.1.3.11), encoded by WP_019034528.1.
- ATP + D-Fructose 6-phosphate -> ADP + D-Fructose 1,6-bisphosphate + H+ in the cytosol. Phosphofructokinase (EC 2.7.1.11), encoded by WP_019034991.1.